Cardiolipin Biosynthesis CL(a-13:0/a-13:0/i-15:0/18:2(9Z,11Z))[rac] (SMP0541637)

Organism: Bos taurus
Category: Metabolite Pathway / Metabolic
Propagated by homology from SMP0356318

Description:
Cardiolipin (CL) is an important component of the inner mitochondrial membrane where it constitutes about 20% of the total lipid composition. It is essential for the optimal function of numerous enzymes that are involved in mitochondrial energy metabolism (Wikipedia). Cardiolipin biosynthesis occurs mainly in the mitochondria, but there also exists an alternative synthesis route for CDP-diacylglycerol that takes place in the endoplasmic reticulum. This second route may supplement this pathway. All membrane-localized enzymes are coloured dark green in the image. First, dihydroxyacetone phosphate (or glycerone phosphate) from glycolysis is used by the cytosolic enzyme glycerol-3-phosphate dehydrogenase [NAD(+)] to synthesize sn-glycerol 3-phosphate. Second, the mitochondrial outer membrane enzyme glycerol-3-phosphate acyltransferase esterifies an acyl-group to the sn-1 position of sn-glycerol 3-phosphate to form 1-acyl-sn-glycerol 3-phosphate (lysophosphatidic acid or LPA). Third, the enzyme 1-acyl-sn-glycerol-3-phosphate acyltransferase converts LPA into phosphatidic acid (PA or 1,2-diacyl-sn-glycerol 3-phosphate) by esterifying an acyl-group to the sn-2 position of the glycerol backbone. PA is then transferred to the inner mitochondrial membrane to continue cardiolipin synthesis. Fourth, magnesium-dependent phosphatidate cytidylyltransferase catalyzes the conversion of PA into CDP-diacylglycerol. Fifth, CDP-diacylglycerol--glycerol-3-phosphate 3-phosphatidyltransferase synthesizes phosphatidylglycerophosphate (PGP). Sixth, phosphatidylglycerophosphatase and protein-tyrosine phosphatase dephosphorylates PGP to form phosphatidylglycerol (PG). Last, cardiolipin synthase catalyzes the synthesis of cardiolipin by transferring a phosphatidyl group from a second CDP-diacylglycerol to PG. It requires a divalent metal cation cofactor.

Proteins:
Glycerol-3-phosphate dehydrogenase [NAD(+)], cytoplasmic (GPD1, Q5EA88); Glycerol-3-phosphate dehydrogenase [NAD(+)], cytoplasmic (GPD1, Q2HJE6); Phosphatidate cytidylyltransferase 2 (CDS2, A0JNC1); CDP-diacylglycerol--glycerol-3-phosphate 3-phosphatidyltransferase, mitochondrial (PGS1, Q2KJ28); Glycerol-3-phosphate acyltransferase; 1-Acyl-sn-glycerol-3-phosphate acyltransferase epsilon; Phosphatidylglycerophosphatase and protein-tyrosine phosphatase 1; Cardiolipin synthase

Genes in the diagram:
GPAM, AGPAT4, PTPMT1, CRLS1

Metabolites:
Anteisotridecanoyl-CoA; CDP-DG(a-13:0/a-13:0); CDP-DG(i-15:0/18:2(9Z,11Z)); Coenzyme A; Cytidine monophosphate; Cytidine triphosphate; Dihydroxyacetone phosphate; Glycerol 3-phosphate; Hydrogen Ion; LysoPA(a-13:0/0:0); NAD; NADH; PA(a-13:0/a-13:0); PG(16:0/16:0); PGP(a-13:0/a-13:0); Phosphate; Pyrophosphate; Water

Reactions among these elements:
1. Dihydroxyacetone phosphate + NADH => Glycerol 3-phosphate + NAD; enzyme: Glycerol-3-phosphate dehydrogenase [NAD(+)], cytoplasmic (GPD1)
2. Anteisotridecanoyl-CoA + Glycerol 3-phosphate => Coenzyme A + LysoPA(a-13:0/0:0); enzyme: Glycerol-3-phosphate acyltransferase
3. LysoPA(a-13:0/0:0) + Anteisotridecanoyl-CoA => PA(a-13:0/a-13:0) + Coenzyme A; enzyme: 1-Acyl-sn-glycerol-3-phosphate acyltransferase epsilon
4. Cytidine triphosphate + PA(a-13:0/a-13:0) => Pyrophosphate + CDP-DG(a-13:0/a-13:0); enzyme: Phosphatidate cytidylyltransferase 2
5. CDP-DG(a-13:0/a-13:0) + Glycerol 3-phosphate => PGP(a-13:0/a-13:0) + Cytidine monophosphate; enzyme: CDP-diacylglycerol--glycerol-3-phosphate 3-phosphatidyltransferase, mitochondrial

References:
PMID 16305752, PMID 16276094, PMID 19393038